AGORA2 Mycobacterium abscessus 6G 0125 R: Glyoxylate and dicarboxylate metabolism
Organism: Mycobacterium abscessus 6G 0125 R
13 reactions and 16 genes.
Reactions are grouped by the subsystem they have in other AGORA2 strains.

1. Formate Dehydrogenase, EC 1.2.1.2
   Formate + NAD+ => CO2 + NADH  (cytoplasm)
   Genes: HJ83_RS21410 or HJ83_RS00145 or HJ83_RS21415

2. Glyoxylate synthase, reversible, EC 2.3.3.9
   CoA + H+ + L-malate <=> Acetyl-CoA + glyoxylate + H2O  (cytoplasm)
   Genes: 1001740.3.1470_45.peg

3. Glyoxylate Oxidase
   glyoxylate + H2O + NAD+ => 2 H+ + NADH + oxalate(2-)  (cytoplasm)
   Genes: HJ83_RS00260 or HJ83_RS15130 or HJ83_RS23290 or HJ83_RS09020 or HJ83_RS07285 or HJ83_RS00975 or HJ83_RS06680 or HJ83_RS15695

4. Phosphoglycolate Phosphatase, EC 3.1.3.18
   2-phosphonatoglycolate(3-) + H2O => glycolate + phosphate  (cytoplasm)
   Genes: HJ83_RS20015

5. Glycolate oxidase, EC 1.1.3.15
   glycolate + O2 => glyoxylate + Hydrogen peroxide  (cytoplasm)
   Genes: unknown gene and HJ83_RS22370

6. Glycolate oxidase, EC 1.1.3.15
   glycolate + Ubiquinone-8 => glyoxylate + Ubiquinol-8  (cytoplasm)
   Genes: HJ83_RS22370 and unknown genes

7. Glycolate oxidase, EC 1.1.3.15
   glycolate + Menaquinone 8 => glyoxylate + Menaquinol 8  (cytoplasm)
   Genes: HJ83_RS22370 and unknown genes

8. Glycolate oxidase, EC 1.1.3.15
   2-Demethylmenaquinone 8 + glycolate => 2-Demethylmenaquinol 8 + glyoxylate  (cytoplasm)
   Genes: unknown gene and HJ83_RS22370 and unknown gene

9. (R,R)-tartrate carboxy-lyase (D-glycerate-forming), EC 4.1.1.73
   H+ + L-tartrate <=> CO2 + D-glycerate  (cytoplasm)
   Genes: HJ83_RS07590 and HJ83_RS07590

10. tartronate semialdehyde reductase, NADP, EC 1.1.1.60
   2-Hydroxy-3-oxopropanoate + H+ + NADPH <=> D-glycerate + NADP+  (cytoplasm)
   Genes: HJ83_RS24500

11. tartrate dehydrogenase, EC 1.1.1.93
   NAD+ + L-tartrate <=> H+ + NADH + Oxaloglycolate  (cytoplasm)
   Genes: HJ83_RS07590 and HJ83_RS07590

12. meso-Tartaric acid:NAD+ oxidoreductase, EC 1.1.1.93
   NAD+ + meso-Tartrate <=> H+ + NADH + Oxaloglycolate  (cytoplasm)
   Genes: HJ83_RS07590 and HJ83_RS07590

13. tartronate semialdehyde reductase irreversible
   2-Hydroxy-3-oxopropanoate + H+ + NADH => D-glycerate + NAD+  (cytoplasm)
   Genes: HJ83_RS24500